ATP-driven transport in an organism or community that the file does not name
Subsystem of SRR9222102.asm1 (Gibbons-Lab/2021_microbiome_course_data), a genome-scale metabolic model of an organism or community that the file does not name. It holds 12 reactions and 13 genes.
The model file names no subsystems; reactions are grouped by the subsystem or pathway that their identifiers have in BiGG, VMH, KEGG or MetaCyc, so a group may be only a fragment of its pathway.

1. L-arginine transport via ABC system (ARGabc), EC 3.6.3.21
   L-Arginine [extracellular space] + ATP [cytosol] + H2O [cytosol] -> ADP [cytosol] + L-Arginine [cytosol] + H+ [cytosol] + Phosphate [cytosol]
   Genes: k141_21_83 or k141_72_175 or k141_72_176 or (k141_72_175 and k141_72_176)

2. L-asparagine transport via ABC system (ASNabc)
   L-Asparagine [extracellular space] + ATP [cytosol] + H2O [cytosol] -> ADP [cytosol] + L-Asparagine [cytosol] + H+ [cytosol] + Phosphate [cytosol]
   Genes: k141_21_83 or k141_72_175 or k141_72_176

3. Glycine transport via ABC system (GLYabc)
   ATP [cytosol] + Glycine [extracellular space] + H2O [cytosol] -> ADP [cytosol] + Glycine [cytosol] + H+ [cytosol] + Phosphate [cytosol]
   Genes: k141_21_83 or k141_72_175 or k141_72_176

4. L-lysine transport via ABC system (LYSabc), EC 3.6.3.21
   ATP [cytosol] + H2O [cytosol] + L-Lysine [extracellular space] -> ADP [cytosol] + H+ [cytosol] + L-Lysine [cytosol] + Phosphate [cytosol]
   Genes: k141_21_83 or k141_72_175 or k141_72_176

5. NAabc
   ATP [cytosol] + H2O [cytosol] + Sodium [extracellular space] -> ADP [cytosol] + H+ [cytosol] + Sodium [cytosol] + Phosphate [cytosol]
   Genes: k141_47_32 or k141_72_208

6. NO3abc
   ATP [cytosol] + H2O [cytosol] + Nitrate [extracellular space] -> ADP [cytosol] + H+ [cytosol] + Nitrate [cytosol] + Phosphate [cytosol]
   Genes: k141_46_6 or k141_58_37 or (k141_58_37 and k141_58_38)

7. PHEabc
   ATP [cytosol] + H2O [cytosol] + L-Phenylalanine [extracellular space] -> ADP [cytosol] + H+ [cytosol] + L-Phenylalanine [cytosol] + Phosphate [cytosol]
   Genes: k141_21_83 or k141_72_175 or k141_72_176

8. Raffinose transport via ABC system (import) (RAFFabc)
   ATP [cytosol] + H2O [cytosol] + Raffinose [extracellular space] -> ADP [cytosol] + H+ [cytosol] + Phosphate [cytosol] + Raffinose [cytosol]
   Genes: k141_70_53

9. L-serine transport via ABC system (SERabc)
   ATP [cytosol] + H2O [cytosol] + L-Serine [extracellular space] -> ADP [cytosol] + H+ [cytosol] + Phosphate [cytosol] + L-Serine [cytosol]
   Genes: k141_21_83 or k141_72_175 or k141_72_176

10. L-threonine transport via ABC system (THRabc)
   ATP [cytosol] + H2O [cytosol] + L-Threonine [extracellular space] -> ADP [cytosol] + H+ [cytosol] + Phosphate [cytosol] + L-Threonine [cytosol]
   Genes: k141_21_83 or k141_72_175 or k141_72_176 or (k141_34_14 and k141_34_15 and k141_34_16 and k141_34_17)

11. TRPabc
   ATP [cytosol] + H2O [cytosol] + L-Tryptophan [extracellular space] -> ADP [cytosol] + H+ [cytosol] + Phosphate [cytosol] + L-Tryptophan [cytosol]
   Genes: k141_21_83 or k141_72_175 or k141_72_176

12. TYRabc
   ATP [cytosol] + H2O [cytosol] + L-Tyrosine [extracellular space] -> ADP [cytosol] + H+ [cytosol] + Phosphate [cytosol] + L-Tyrosine [cytosol]
   Genes: k141_21_83 or k141_72_175 or k141_72_176

Genes: k141_21_83, k141_72_175, k141_72_176, k141_47_32, k141_72_208, k141_46_6, k141_58_37, k141_58_38, k141_70_53, k141_34_14, k141_34_15, k141_34_16, k141_34_17